One subsystem of 1639.993 (emmamglass/PATHGENN), a genome-scale metabolic model of Listeria monocytogenes: 14 reactions and 11 genes.
The model file names no subsystems; reactions are grouped by the subsystem or pathway that their identifiers have in BiGG, VMH, KEGG or MetaCyc, so a group may be only a fragment of its pathway.
Identifiers like fmo:C4N19_01830 are KEGG genes, often of other species, which seem to stand in for this genome's matching genes.

reaction | equation | compartment | EC | gene rule | PMID
Gtp 8,9-Hydrolase | H2O + GTP -> Formamidopyrimidine nucleoside triphosphate + H+ | cytosol | 3.5.4.16 | fmo:C4N19_01830 or lmo:lmo1933 | -
Formamidopyrimidine Nucleoside Triphosphate Amidohydrolase | H2O + Formamidopyrimidine nucleoside triphosphate <-> Formate + 2,5-Diaminopyrimidine nucleoside triphosphate + H+ | cytosol | 3.5.4.16 | fmo:C4N19_01830 or lmo:lmo1933 | -
2,5-Diaminopyrimidine Nucleoside Triphosphate Mutase | 2,5-Diaminopyrimidine nucleoside triphosphate <-> 2,5-Diamino-6-(5'-triphosphoryl-3',4'-trihydroxy-2'-oxopentyl)- amino-4-oxopyrimidine | cytosol | 3.5.4.16 | fmo:C4N19_01830 or lmo:lmo1933 | -
2-Amino-4-Hydroxy-6-(Erythro-1,2,3-Trihydroxypropyl) Dihydropteridine Triphosphate Hydrolase | 2,5-Diamino-6-(5'-triphosphoryl-3',4'-trihydroxy-2'-oxopentyl)- amino-4-oxopyrimidine -> 7,8-Dihydroneopterin 3'-triphosphate + H2O | cytosol | 3.5.4.16 | fmo:C4N19_01830 or lmo:lmo1933 | -
Dihydroneopterin triphosphate pyrophosphatase | H2O + 7,8-Dihydroneopterin 3'-triphosphate -> Dihydroneopterin phosphate + PPi + H+ | cytosol | 3.6.1.-, 3.6.1.67 | nit:NAL212_2038 | -
2-Amino-4-Hydroxy-6-(Erythro-1,2,3-Trihydroxypropyl) Dihydropteridine Triphosphate Phosphohydrolase (Alkaline Optimum) | 3 H2O + 7,8-Dihydroneopterin 3'-triphosphate -> Dihydroneopterin + 3 Phosphate + 2 H+ | cytosol | 3.1.3.1 | llm:llmg_1854 | -
Dihydroneopterin Aldolase | Dihydroneopterin <-> Glycolaldehyde + 6-hydroxymethyl dihydropterin | cytosol | 4.1.2.25 | lmt:LMRG_02839 | -
2-amino-4-hydroxy-6-hydroxymethyldihydropteridine diphosphokinase | 6-hydroxymethyl dihydropterin + ATP <-> 2-Amino-4-hydroxy-6-hydroxymethyl-7-8-dihydropteridinediphosphate + AMP + 2 H+ | cytosol | 2.7.6.3 | lmt:LMRG_02838 | -
(2-amino-4-hydroxy-7,8-dihydropteridin-6-yl)methyl-diphosphate:4-aminobenzoate 2-amino-4-hydroxydihydropteridine-6-methenyltransferase | ABEE + 2-Amino-4-hydroxy-6-hydroxymethyl-7-8-dihydropteridinediphosphate -> PPi + Dihydropteroate | cytosol | 2.5.1.15 | lmoe:BN418_0236 | -
7,8-dihydrofolate synthetase | Dihydropteroate + ATP + L-Glutamate -> ADP + Phosphate + H+ + Dihydrofolate | cytosol | 6.3.2.12, 6.3.2.17 | lmn:LM5578_1697 | -
2-Amino-4-hydroxy-6-hydroxymethyl-7,8-dihydropteridine:4- | ABEE + 6-hydroxymethyl dihydropterin <-> H2O + Dihydropteroate | cytosol | 2.5.1.15 | lmoe:BN418_0236 | -
Molybdenum Cofactor Biosynthesis Protein 1 | H2O + GTP -> 8-amino-2,12,12-trihydroxy-4,4a,5a,6,9,10,11,11a,12,12a-decahydro-[1,3,2]dioxaphosphinino[4',5':5,6]pyrano[3,2-g]pteridine 2-oxide + PPi + H+ | cytosol | 4.1.99.18 | lmo:lmo1047 | -
Aminodeoxychorismate Synthase | L-Glutamine + Chorismate <-> ADC + L-Glutamate | cytosol | 2.6.1.85 | hco:LOKO_02855 or lmo:lmo2750 | -
Aminodeoxychorismate Lyase | ADC -> Pyruvate + H+ + ABEE | cytosol | 4.1.3.38 | lmo:lmo2750 | -

Subsystem: Folate biosynthesis